One subsystem of Path2Models BMID000000141211, a genome-scale metabolic model of Staphylococcus lugdunensis (strain HKU09-01): 46 reactions and 80 genes.
The model assigns no subsystems; reactions are grouped by the KEGG pathway of their KEGG reaction, so a group may be only a fragment of its pathway. Arrows are two-way because the pipeline did not curate directions.

reaction | equation | compartment | EC | gene rule | PMID
D-fructose-1,6-bisphosphate D-glyceraldehyde-3-phosphate-lyase (glycerone-phosphate-forming) | D-fructofuranose 1,6-bisphosphate(4-) ⇌ D-glyceraldehyde 3-phosphate + glycerone phosphate | intracellular | 4.1.2.13 | SLGD_00388 or SLGD_00899 or MetaCyc_GHG4_388_MONOMER or MetaCyc_GHG4_898_MONOMER | -
D-glyceraldehyde-3-phosphate:NAD+ oxidoreductase (phosphorylating) | H(+) + NADH(2-) + 3-phosphonato-D-glyceroyl phosphate(4-) ⇌ D-glyceraldehyde 3-phosphate + NAD(+) + phosphate | intracellular | 1.2.1.12, 1.2.1.13, 1.2.1.59 | SLGD_01241 or SLGD_02054 or MetaCyc_GHG4_2053_MONOMER | -
D-glyceraldehyde-3-phosphate aldose-ketose-isomerase | glycerone phosphate ⇌ D-glyceraldehyde 3-phosphate | intracellular | 5.3.1.1 | SLGD_02052 or MetaCyc_GHG4_2051_MONOMER | -
D-glyceraldehyde-3-phosphate:NADP+ oxidoreductase (phosphorylating) | H(+) + 3-phosphonato-D-glyceroyl phosphate(4-) + NADPH ⇌ NADP(+) + D-glyceraldehyde 3-phosphate + phosphate | intracellular | 1.2.1.13, 1.2.1.59 | SLGD_01241 or SLGD_02054 or MetaCyc_GHG4_1238_MONOMER | -
D-glyceraldehyde-3-phosphate:ferredoxin oxidoreductase | 2 H(+) + 3-phospho-D-glycerate + 2 reduced ferredoxin ⇌ 2 oxidized ferredoxin + H2O + D-glyceraldehyde 3-phosphate | intracellular | 1.2.7.5, 1.2.7.6 | - | -
pyruvate:ferredoxin 2-oxidoreductase (CoA-acetylating) | H(+) + CO(2) + reduced ferredoxin + acetyl-CoA(4-) ⇌ CoA + oxidized ferredoxin + pyruvate | intracellular | 1.2.7.-, 1.2.7.1 | SLGD_00171 or SLGD_00229 or SLGD_00230 or SLGD_00231 or SLGD_00232 or SLGD_01397 or SLGD_01779 or SLGD_01780 or SLGD_01781 or SLGD_01782 | -
pyruvate:thiamin diphosphate acetaldehydetransferase (decarboxylating) | H(+) + H(+) + pyruvate + Thiamine diphosphate ⇌ CO(2) + 2-Hydroxyethyl-ThPP | intracellular | 1.2.4.1, 2.2.1.6, 4.1.1.1 | SLGD_00230 or SLGD_00231 or SLGD_01781 or SLGD_01782 or SLGD_00399 or SLGD_00967 or SLGD_00968 or SLGD_00229 or SLGD_00232 or SLGD_01397 or SLGD_01779 or SLGD_01780 or MetaCyc_GHG4_1778_MONOMER or MetaCyc_GHG4_1779_MONOMER | -
R03270 | H(+) + [Dihydrolipoyllysine-residue acetyltransferase] S-acetyldihydrolipoyllysine + Thiamine diphosphate ⇌ 2-Hydroxyethyl-ThPP + Enzyme N6-(lipoyl)lysine | intracellular | 1.2.4.1 | SLGD_00230 or SLGD_00231 or SLGD_01781 or SLGD_01782 or SLGD_00229 or SLGD_00232 or SLGD_01397 or SLGD_01779 or SLGD_01780 | -
enzyme N6-(dihydrolipoyl)lysine:NAD+ oxidoreductase | H(+) + NADH(2-) + Enzyme N6-(lipoyl)lysine ⇌ dihydrolipoylprotein + NAD(+) | intracellular | 1.8.1.4 | SLGD_00229 or SLGD_01397 or SLGD_01779 or SLGD_01506 or SLGD_01507 or SLGD_01604 or SLGD_01605 or SLGD_01398 or SLGD_01399 or SLGD_01400 or SLGD_00230 or SLGD_00231 or SLGD_00232 or SLGD_01780 or SLGD_01781 or SLGD_01782 | -
acetyl-CoA:enzyme N6-(dihydrolipoyl)lysine S-acetyltransferase | dihydrolipoylprotein + acetyl-CoA(4-) ⇌ CoA + [Dihydrolipoyllysine-residue acetyltransferase] S-acetyldihydrolipoyllysine | intracellular | 2.3.1.12 | SLGD_00232 or SLGD_01780 or SLGD_00229 or SLGD_00230 or SLGD_00231 or SLGD_01397 or SLGD_01779 or SLGD_01781 or SLGD_01782 | -
Acetaldehyde:NAD+ oxidoreductase | H2O + acetaldehyde + NAD(+) ⇌ 2 H(+) + NADH(2-) + acetate | intracellular | 1.17.1.4, 1.2.1.18, 1.2.1.19, 1.2.1.21, 1.2.1.22, 1.2.1.24, 1.2.1.28, 1.2.1.3, 1.2.1.31, 1.2.1.32, 1.2.1.36, 1.2.1.39, 1.2.1.41, 1.2.1.46, 1.2.1.47, 1.2.1.48, 1.2.1.5, 1.2.1.69, 1.2.1.8, 1.5.1.12 | SLGD_00902 or SLGD_01007 or MetaCyc_GHG4_371_MONOMER | -
Acetate:CoA ligase (AMP-forming) | diphosphate(3-) + AMP + acetyl-CoA(4-) ⇌ CoA + acetate + ATP | intracellular | 6.2.1.1 | SLGD_00376 or SLGD_01199 or MetaCyc_GHG4_1196_MONOMER | -
Acetaldehyde:NADP+ oxidoreductase | H2O + NADP(+) + acetaldehyde ⇌ 2 H(+) + acetate + NADPH | intracellular | 1.2.1.3, 1.2.1.4, 1.2.1.5 | SLGD_00902 or SLGD_01007 | -
Acetate:CoA ligase (ADP-forming) | CoA + acetate + ATP ⇌ acetyl-CoA(4-) + ADP + phosphate | intracellular | 6.2.1.13 | SLGD_00376 or SLGD_01199 | -
ethanol:NAD+ oxidoreductase | H(+) + NADH(2-) + acetaldehyde ⇌ ethanol + NAD(+) | intracellular | 1.1.1.1, 1.1.1.6, 1.1.1.71, 1.1.1.78 | SLGD_00455 or SLGD_02225 or MetaCyc_GHG4_455_MONOMER | -
Ethanol:NADP+ oxidoreductase | H(+) + NADPH + acetaldehyde ⇌ ethanol + NADP(+) | intracellular | 1.1.1.1, 1.1.1.184, 1.1.1.191, 1.1.1.2, 1.1.1.21, 1.1.1.215, 1.1.1.263, 1.1.1.265, 1.1.1.283, 1.1.1.71, 1.1.1.72, 1.1.1.79, 1.1.1.91 | SLGD_00455 or SLGD_02225 | -
ethanol:cytochrome c oxidoreductase | 2 H(+) + 2 ferrocytochrome c + acetaldehyde ⇌ 2 ferricytochrome c + ethanol | intracellular | 1.1.2.8 | SLGD_00455 or SLGD_02225 | -
ethanol:cytochrome c oxidoreductase | 2 H(+) + 2 a reduced cytochrome cL + acetaldehyde ⇌ ethanol + 2 Cytochrome cL | intracellular | 1.1.2.7 | SLGD_00455 or SLGD_02225 | -
(S)-Lactate:NAD+ oxidoreductase | H(+) + NADH(2-) + pyruvate ⇌ (S)-lactate + NAD(+) | intracellular | 1.1.1.27 | SLGD_00048 or SLGD_00459 or MetaCyc_GHG4_48_MONOMER or MetaCyc_GHG4_459_MONOMER | -
ATP:oxaloacetate carboxy-lyase (transphosphorylating;phosphoenolpyruvate-forming) | CO(2) + ADP + phosphoenolpyruvate ⇌ ATP + oxaloacetate | intracellular | 4.1.1.49 | SLGD_01148 or MetaCyc_GHG4_1145_MONOMER | -
GTP:oxaloacetate carboxy-lyase (adding GTP;phosphoenolpyruvate-forming) | H(+) + oxaloacetate + GTP ⇌ CO(2) + GDP(2-) + phosphoenolpyruvate | intracellular | 4.1.1.32 | SLGD_01148 | -
ITP:oxaloacetate carboxy-lyase (adding ITP; phosphoenolpyruvate-forming) | H(+) + CO(2) + phosphoenolpyruvate + IDP ⇌ ITP(3-) + oxaloacetate | intracellular | 4.1.1.32, 4.1.1.49 | SLGD_01148 | -
ATP:pyruvate 2-O-phosphotransferase | pyruvate + ATP ⇌ H(+) + ADP + phosphoenolpyruvate | intracellular | 2.7.1.40 | SLGD_01232 or SLGD_01438 or MetaCyc_GHG4_1229_MONOMER | -
2-phospho-D-glycerate hydro-lyase (phosphoenolpyruvate-forming) | H2O + phosphoenolpyruvate ⇌ 2-phospho-D-glycerate | intracellular | 4.2.1.11 | SLGD_02050 or MetaCyc_GHG4_2049_MONOMER | -
2-Phospho-D-glycerate 2,3-phosphomutase | 3-phospho-D-glycerate ⇌ 2-phospho-D-glycerate | intracellular | 5.4.2.1, 5.4.2.4 | SLGD_00118 or SLGD_00578 or SLGD_02023 or SLGD_02051 or SLGD_02485 or MetaCyc_GHG4_118_MONOMER or MetaCyc_GHG4_2020_MONOMER or MetaCyc_GHG4_2481_MONOMER or MetaCyc_GHG4_578_MONOMER or MetaCyc_GHG4_2050_MONOMER | -
ATP:D-fructose-6-phosphate 1-phosphotransferase | H(+) + D-fructofuranose 1,6-bisphosphate(4-) + ADP ⇌ ATP + beta-D-fructofuranose 6-phosphate(2-) | intracellular | 2.7.1.11 | SLGD_01231 or SLGD_00492 or MetaCyc_GHG4_1228_MONOMER | -
D-Fructose-1,6-bisphosphate 1-phosphohydrolase | H2O + D-fructofuranose 1,6-bisphosphate(4-) ⇌ beta-D-fructofuranose 6-phosphate(2-) + phosphate | intracellular | 3.1.3.11 | SLGD_00492 or SLGD_01231 or MetaCyc_GHG4_492_MONOMER | -
alpha-D-Glucose 6-phosphate ketol-isomerase | beta-D-fructofuranose 6-phosphate(2-) ⇌ alpha-D-glucose 6-phosphate(2-) | intracellular | 5.3.1.9 | SLGD_01896 or MetaCyc_GHG4_1893_MONOMER | -
Protein-N(pai)-phosphohistidine:sugar N(pai)-phosphotransferase | 2 H(+) + alpha-D-glucose 6-phosphate(2-) + Protein histidine ⇌ D-glucopyranose + Protein N(pi)-phospho-L-histidine | intracellular | 2.7.1.69 | SLGD_00218 or SLGD_01515 | -
Protein-N(pai)-phosphohistidine:sugar N(pai)-phosphotransferase | 2 H(+) + arbutin 6-phosphate + Protein histidine ⇌ hydroquinone O-beta-D-glucopyranoside + Protein N(pi)-phospho-L-histidine | intracellular | 2.7.1.69 | SLGD_00707 or SLGD_01515 | -
Protein-N(pai)-phosphohistidine:sugar N(pai)-phosphotransferase | 2 H(+) + salicin-6-phosphate + Protein histidine ⇌ salicin + Protein N(pi)-phospho-L-histidine | intracellular | 2.7.1.69 | SLGD_01515 | -
alpha-D-Glucose 1-phosphate 1,6-phosphomutase | alpha-D-glucose 6-phosphate(2-) ⇌ alpha-D-glucose 1-phosphate(2-) | intracellular | 5.4.2.10, 5.4.2.2, 5.4.2.5, 5.4.2.6, 5.4.2.8 | SLGD_00511 or MetaCyc_GHG4_511_MONOMER | -
alpha-D-Glucose 6-phosphate ketol-isomerase | alpha-D-glucose 6-phosphate(2-) ⇌ beta-D-glucose 6-phosphate(2-) | intracellular | 5.1.3.15, 5.3.1.9 | SLGD_01896 | -
D-glucose-6-phosphate aldose-ketose-isomerase | beta-D-fructofuranose 6-phosphate(2-) ⇌ beta-D-glucose 6-phosphate(2-) | intracellular | 5.3.1.9 | SLGD_01896 or MetaCyc_GHG4_1893_MONOMER | -
ATP:beta-D-glucose 6-phosphotransferase | H(+) + beta-D-glucose 6-phosphate(2-) + ADP ⇌ beta-D-glucose + ATP | intracellular | 2.7.1.1, 2.7.1.2 | SLGD_01368 or MetaCyc_GHG4_1365_MONOMER | -
D-glucose 1-epimerase | beta-D-glucose ⇌ alpha-D-glucose | intracellular | 5.1.3.3 | SLGD_00696 | -
ATP:alpha-D-glucose 6-phosphotransferase | H(+) + alpha-D-glucose 6-phosphate(2-) + ADP ⇌ ATP + alpha-D-glucose | intracellular | 2.7.1.1, 2.7.1.2 | SLGD_01368 | -
alpha-D-Glucose 6-phosphate phosphohydrolase | H2O + alpha-D-glucose 6-phosphate(2-) ⇌ phosphate + alpha-D-glucose | intracellular | 3.1.3.9 | SLGD_01368 | -
Polyphosphate:D-glucose 6-phosphotransferase | an oligophosphate + alpha-D-glucose ⇌ an oligophosphate + alpha-D-glucose 6-phosphate(2-) | intracellular | 2.7.1.63 | SLGD_01368 | -
Polyphosphate:D-glucose 6-phosphotransferase | beta-D-glucose + an oligophosphate ⇌ an oligophosphate + beta-D-glucose 6-phosphate(2-) | intracellular | 2.7.1.63 | SLGD_01368 | -
Arbutin 6-phosphate glucohydrolase | H2O + arbutin 6-phosphate ⇌ hydroquinone + beta-D-glucose 6-phosphate(2-) | intracellular | 3.2.1.86 | SLGD_00382 or MetaCyc_GHG4_382_MONOMER | -
Salicin 6-phosphate glucohydrolase | H2O + salicin-6-phosphate ⇌ salicyl alcohol + beta-D-glucose 6-phosphate(2-) | intracellular | 3.2.1.86 | SLGD_00382 or MetaCyc_GHG4_382_MONOMER | -
ADP:D-glucose 6-phosphotransferase | H(+) + AMP + beta-D-glucose 6-phosphate(2-) ⇌ beta-D-glucose + ADP | intracellular | 2.7.1.147 | SLGD_01368 | -
ADP:D-glucose 6-phosphotransferase | H(+) + AMP + alpha-D-glucose 6-phosphate(2-) ⇌ ADP + alpha-D-glucose | intracellular | 2.7.1.147 | SLGD_01368 | -
ADP:D-fructose-6-phosphate 1-phosphotransferase | H(+) + AMP + D-fructofuranose 1,6-bisphosphate(4-) ⇌ ADP + beta-D-fructofuranose 6-phosphate(2-) | intracellular | 2.7.1.146 | SLGD_00492 or SLGD_01231 | -
ATP:3-phospho-D-glycerate 1-phosphotransferase | 3-phosphonato-D-glyceroyl phosphate(4-) + ADP ⇌ 3-phospho-D-glycerate + ATP | intracellular | 2.7.2.3 | SLGD_02053 or MetaCyc_GHG4_2052_MONOMER | -

Subsystem: Glycolysis / Gluconeogenesis